S66_minglc_871_04-11-2021 (andreas-wagner-uzh/community-assembly-2022): Amino sugar and nucleotide sugar metabolism
Organism: an organism or community that the file does not name
5 reactions.
The model file names no subsystems; reactions are grouped by the subsystem or pathway that their identifiers have in BiGG, VMH, KEGG or MetaCyc, so a group may be only a fragment of its pathway.

1. N-Acetylneuraminate 9-phosphate pyruvate-lyase (R04435)
   Phosphate + N-Acetylneuraminate 9-phosphate <-> H2O + Phosphoenolpyruvate + acmanap  (cytosol)

2. N-Acetylneuraminate pyruvate-lyase (pyruvate-phosphorylating) (R01804)
   H2O + Phosphoenolpyruvate + acmana -> Phosphate + acnam  (cytosol)

3. N-Acetylneuraminate 9-phosphate phosphohydrolase (R01805)
   H2O + N-Acetylneuraminate 9-phosphate -> Phosphate + acnam  (cytosol)

4. UDP-N-acetylmuramate:NADP+ oxidoreductase (R03191)
   NADH + H+ + uaccg -> NAD + uamr  (cytosol)

5. Acetyl-CoA:D-glucosamine N-acetyltransferase (R01204)
   Acetyl-CoA + gam -> CoA + N-Acetyl-D-glucosamine  (cytosol)